Pathway: Pantothenate and CoA biosynthesis - Salmonella enterica subsp. enterica serovar Javiana
KEGG pathway senj00770
Organism: Salmonella enterica subsp. enterica serovar Javiana (Prokaryotes > Bacteria > Enterobacteria > Salmonella)
The steps and any description are KEGG's general ones. This genome's genes are matched to them by orthology.
Class: Metabolism > Metabolism of cofactors and vitamins

Pantothenate biosynthesis, valine/L-aspartate => pantothenate (module M00119, complete in this genome):
Step 1: L-Valine <=> 3-Methyl-2-oxobutanoic acid. L-Valine + 2-Oxoglutarate <=> 3-Methyl-2-oxobutanoic acid + L-Glutamate (R01214, EC 2.6.1.42). Catalysed by branched-chain amino acid aminotransferase: CFSAN001992_14155.
Step 2: 3-Methyl-2-oxobutanoic acid => 2-Dehydropantoate. 5,10-Methylenetetrahydrofolate + 3-Methyl-2-oxobutanoic acid + H2O <=> Tetrahydrofolate + 2-Dehydropantoate (R01226, EC 2.1.2.11). Catalysed by 3-methyl-2-oxobutanoate hydroxymethyltransferase: panB (CFSAN001992_10085).
Step 3: 2-Dehydropantoate <=> (R)-Pantoate. (R)-Pantoate + NADP+ <=> 2-Dehydropantoate + NADPH + H+ (R02472, EC 1.1.1.169). Catalysed by 2-dehydropantoate 2-reductase: CFSAN001992_09025, CFSAN001992_20675.
Step 4: New starting compound: L-Aspartate => beta-Alanine. L-Aspartate <=> beta-Alanine + CO2 (R00489, EC 4.1.1.11). Catalysed by aspartate 1-decarboxylase: CFSAN001992_10095.
Step 5: (R)-Pantoate + beta-Alanine => Pantothenate. ATP + (R)-Pantoate + beta-Alanine <=> AMP + Diphosphate + Pantothenate (R02473, EC 6.3.2.1). Catalysed by pantoate--beta-alanine ligase: panC (CFSAN001992_10090).

Coenzyme A biosynthesis, pantothenate => CoA (module M00120, complete in this genome):
Step 1: Pantothenate => D-4'-Phosphopantothenate. ATP + Pantothenate <=> ADP + D-4'-Phosphopantothenate (R03018, EC 2.7.1.33). Catalysed by type I pantothenate kinase: CFSAN001992_13025.
Step 2: D-4'-Phosphopantothenate => (R)-4'-Phosphopantothenoyl-L-cysteine. CTP + D-4'-Phosphopantothenate + L-Cysteine <=> CMP + Diphosphate + (R)-4'-Phosphopantothenoyl-L-cysteine (R04231, EC 6.3.2.5). Catalysed by phosphopantothenoylcysteine decarboxylase / phosphopantothenate---cysteine ligase: CFSAN001992_15000.
Step 3: (R)-4'-Phosphopantothenoyl-L-cysteine => Pantetheine 4'-phosphate. (R)-4'-Phosphopantothenoyl-L-cysteine <=> Pantetheine 4'-phosphate + CO2 (R03269, EC 4.1.1.36). Catalysed by phosphopantothenoylcysteine decarboxylase / phosphopantothenate---cysteine ligase: CFSAN001992_15000.
Step 4: Pantetheine 4'-phosphate <=> Dephospho-CoA. ATP + Pantetheine 4'-phosphate <=> Diphosphate + Dephospho-CoA (R03035, EC 2.7.7.3). Catalysed by pantetheine-phosphate adenylyltransferase: coaD (CFSAN001992_15025).
Step 5: Dephospho-CoA => CoA. ATP + Dephospho-CoA <=> ADP + CoA (R00130, EC 2.7.1.24). Catalysed by dephospho-CoA kinase: coaE (CFSAN001992_10295).

Further reactions:
- Pantetheine 4'-phosphate <=> Dephospho-CoA. Dephospho-CoA + H2O <=> Pantetheine 4'-phosphate + AMP (R03036, EC 3.6.1.9). Catalysed by nucleoside triphosphate diphosphatase: mazG (CFSAN001992_18805).
- CoA + Apo-[acyl-carrier protein] => Acyl-carrier protein + Adenosine 3',5'-bisphosphate. CoA + Apo-[acyl-carrier protein] <=> Adenosine 3',5'-bisphosphate + Acyl-carrier protein (R01625, EC 2.7.8.7, 2.7.8.-). Catalysed by holo-[acyl-carrier protein] synthase: acpS (CFSAN001992_20655); enterobactin synthetase component D / holo-[acyl-carrier protein] synthase: CFSAN001992_08415; 4'-phosphopantetheinyl transferase: CFSAN001992_15725.
- Acyl-carrier protein => Pantetheine 4'-phosphate + Apo-[acyl-carrier protein]. Acyl-carrier protein + H2O <=> Pantetheine 4'-phosphate + Apo-[acyl-carrier protein] (R01623, EC 3.1.4.14). Catalysed by acyl carrier protein phosphodiesterase: CFSAN001992_09170.
- Pyruvate => (S)-2-Acetolactate. (S)-2-Acetolactate + CO2 <=> 2 Pyruvate (R00226, EC 2.2.1.6). Catalysed by acetolactate synthase I/II/III large subunit: CFSAN001992_10425, CFSAN001992_14165, CFSAN001992_14655; acetolactate synthase I/III small subunit: ilvH (CFSAN001992_10420), CFSAN001992_14660; acetolactate synthase II small subunit: ilvM (CFSAN001992_14160).
- (S)-2-Acetolactate => (R)-2,3-Dihydroxy-3-methylbutanoate. (R)-2,3-Dihydroxy-3-methylbutanoate + NADP+ <=> (S)-2-Acetolactate + NADPH + H+ (R04439, EC 1.1.1.86). Catalysed by ketol-acid reductoisomerase: CFSAN001992_14120.
- (R)-2,3-Dihydroxy-3-methylbutanoate => 3-Methyl-2-oxobutanoic acid. (R)-2,3-Dihydroxy-3-methylbutanoate <=> 3-Methyl-2-oxobutanoic acid + H2O (R04441, EC 4.2.1.9). Catalysed by dihydroxy-acid dehydratase: CFSAN001992_14150.
- Pantetheine => Pantetheine 4'-phosphate. ATP + Pantetheine <=> ADP + Pantetheine 4'-phosphate (R02971, EC 2.7.1.33). Catalysed by type I pantothenate kinase: CFSAN001992_13025.
- N-((R)-Pantothenoyl)-L-cysteine => (R)-4'-Phosphopantothenoyl-L-cysteine. ATP + N-((R)-Pantothenoyl)-L-cysteine <=> ADP + (R)-4'-Phosphopantothenoyl-L-cysteine (R04391, EC 2.7.1.33). Catalysed by type I pantothenate kinase: CFSAN001992_13025.

Other genes on the map:
- /: holo-[acyl-carrier protein] synthase [EC:6.3.2.14 2.7.8.7]
- CFSAN001992_00430: dihydropyrimidine dehydrogenase subunit
- CFSAN001992_00425: dihydropyrimidine dehydrogenase subunit

Modules complete in this genome:
- Valine/isoleucine biosynthesis, pyruvate => valine / 2-oxobutanoate => isoleucine (M00019)
- Pantothenate biosynthesis, valine/L-aspartate => pantothenate (M00119)
- Coenzyme A biosynthesis, pantothenate => CoA (M00120)
